One subsystem of AGORA2 Enterococcus faecium E1636, a genome-scale metabolic model of Enterococcus faecium E1636, version 2.01: 18 reactions and 28 genes.

- 5-Deoxyadenosine + H2O → 5-deoxyribose + Adenine in the cytosol. 5-deoxyadenosine nuclosidase, no gene assigned.
- agmatinium(2+) + H2O → N-Carbamoylputrescine + Ammonium in the cytosol. Agmantine deiminase (EC 3.5.3.12), encoded by EFME1636_RS11410 or EFME1636_RS11420 or WP_002298719.1 or WP_002298722.1. MetaNetX MNXR81576.
- 4-Aminobutanoate + L-arginine ⇌ 4-Guanidinobutanoate + Ornithine in the cytosol. L-Arginine:glycine amidinotransferase, encoded by EFME1636_RS13905.
- Ornithine → Ammonium + L-proline in the cytosol. ornithine cyclodeaminase (EC 4.3.1.12), encoded by 544875.4.457.peg. MetaNetX MNXR83536.
- NADP+ + L-proline ⇌ 1-Pyrroline-5-carboxylate + 2 H+ + NADPH in the cytosol. L-ProlineNADP+ 5-oxidoreductase (EC 1.5.1.2), encoded by EFME1636_RS08760 or WP_002298207.1. MetaNetX MNXR7299.
- NAD+ + L-proline → 1-Pyrroline-5-carboxylate + 2 H+ + NADH in the cytosol. L-ProlineNAD+ 5-Oxidoreductase (EC 1.5.1.2, 1.5.99.8), encoded by WP_002298207.1 or EFME1636_RS08760. Rhea 14108; KEGG R01248; MetaNetX MNXR102303.
- N(2)-acetyl-L-ornithine + L-glutamate ⇌ N-acetyl-L-glutamate(2-) + Ornithine in the cytosol. ornithine transacetylase (EC 2.3.1.35), encoded by 544875.4.439_17.peg. MetaNetX MNXR32051.
- L-arginine + H2O → L-citrulline + Ammonium in the cytosol. Arginine deiminase (EC 3.5.3.6), encoded by (arcA [WP_002288439.1] or EFME1636_RS05470) or (EFME1636_RS05470 or arcA [WP_002288439.1]). MetaNetX MNXR81722.
- ATP + CO2 + Ammonium ⇌ ADP + Carbamoyl phosphate + 2 H+ in the cytosol. Carbamate kinase (EC 2.7.2.2), encoded by arcC [WP_002288434.1] or EFME1636_RS11415 or EFME1636_RS05460 or WP_002298721.1. MetaNetX MNXR81878.
- N(2)-acetyl-L-ornithine + Carbamoyl phosphate → N-Acetyl-L-citrulline + phosphate in the cytosol. N-acetylornithine carbamoyltransferase (EC 2.1.3.9), encoded by tkt [WP_002295818.1] or EFME1636_RS04780. MetaNetX MNXR8742.
- 2-Oxoglutarate + erythro-4-hydroxy-L-glutamate(1-) → 4-hydroxy-2-oxoglutarate(2-) + L-glutamate in the cytosol. L-Erythro-4-Hydroxyglutamate:2-Oxoglutarate Aminotransferase (EC 2.6.1.1), encoded by EFME1636_RS15085 or WP_002299530.1 or EFME1636_RS06285 or EFME1636_RS09285. MetaNetX MNXR33771.
- 4-hydroxy-2-oxoglutarate(2-) ⇌ glyoxylate + Pyruvate in the cytosol. 2-dehydro-3-deoxy-phosphogluconate aldolase (EC 4.1.2.14), encoded by (EFME1636_RS09415 and (EFME1636_RS09415 or EFME1636_RS15725)) or (EFME1636_RS09415 or EFME1636_RS15725). MetaNetX MNXR1487.
- ATP + L-glutamate → ADP + L-Glutamate 5-phosphate in the cytosol. glutamate 5-kinase (EC 2.7.2.11), encoded by 544875.4.992.peg. MetaNetX MNXR32778.
- L-Glutamate 5-phosphate + H+ + NADPH ⇌ L-Glutamate 5-semialdehyde + NADP+ + phosphate in the cytosol. Glutamate-5-semialdehyde dehydrogenase, reversible (EC 1.2.1.41), encoded by 544875.4.993.peg. MetaNetX MNXR2454.
- gamma-glutamyl-gamma-butyraldehyde + H2O + NADP+ ⇌ gamma-glutamyl-gamma aminobutyric acid + 2 H+ + NADPH in the cytosol. gamma-glutamyl-gamma aminobutyric acid dehydrogenase (EC 1.2.1.-), encoded by E6A31_RS02070 [WP_002286873.1] or EFME1636_RS07125. MetaNetX MNXR2598.
- gamma-glutamyl-gamma-butyraldehyde + H2O + NAD+ ⇌ gamma-glutamyl-gamma aminobutyric acid + 2 H+ + NADH in the cytosol. Gamma-glutamyl-gamma aminobutyric acid dehydrogenase, NAD (EC 1.2.1.-), encoded by EFME1636_RS07125 or E6A31_RS02070 [WP_002286873.1]. MetaNetX MNXR85589.
- 5-Methylthioadenosine + H2O → 5-Methylthio-D-ribose + Adenine in the cytosol. methylthioadenosine nucleosidase (EC 3.2.2.16), encoded by EFME1636_RS12450 and EFME1636_RS12450. MetaNetX MNXR3638.
- 2 H2O + 2 H+ + N2-Succinyl-L-arginine → CO2 + 2 Ammonium + N2-Succinyl-L-ornithine in the cytosol. Succinylarginine dihydrolase (EC 2.6.1.69), encoded by arcA [WP_002288439.1] or EFME1636_RS05470. MetaNetX MNXR84149.

Genes: tkt, EFME1636_RS04780, EFME1636_RS11410, EFME1636_RS11420, WP_002298719.1, WP_002298722.1, EFME1636_RS13905, arcA, EFME1636_RS05470, arcC, EFME1636_RS11415, EFME1636_RS05460, WP_002298721.1, EFME1636_RS09415, EFME1636_RS15725, EFME1636_RS15085, WP_002299530.1, EFME1636_RS06285, EFME1636_RS09285, 544875.4.993.peg, E6A31_RS02070, EFME1636_RS07125, 544875.4.992.peg, EFME1636_RS12450, 544875.4.457.peg, 544875.4.439_17.peg, EFME1636_RS08760, WP_002298207.1

Subsystem: Arginine and proline metabolism